Glyoxylate and dicarboxylate metabolism in Escherichia coli O157:H7 str. EC4024
Subsystem of Escherichia_8 (cgj-tang/MAMBO_MCMC_run), a genome-scale metabolic model of Escherichia coli O157:H7 str. EC4024. It holds 17 reactions and 35 genes.
The model file names no subsystems; reactions are grouped by the subsystem or pathway that their identifiers have in BiGG, VMH, KEGG or MetaCyc, so a group may be only a fragment of its pathway.

- NAD + Glycerate ⇌ NADH + H+ + Tartronate semialdehyde in the cytosol_0. Glycerate NAD oxidoreductase (EC 1.1.1.60), encoded by ((fig|444454.5.peg.792) or (fig|444454.5.peg.5054) or (fig|444454.5.peg.5055) or (fig|444454.5.peg.3056)) or ((fig|444454.5.peg.5054) or (fig|444454.5.peg.792) or (fig|444454.5.peg.5055) or (fig|444454.5.peg.3056)).
- Hydroxypyruvate ⇌ Tartronate semialdehyde in the cytosol_0. hydroxypyruvate aldose ketose isomerase (EC 5.3.1.22), encoded by fig|444454.5.peg.5053.
- NADP + Glycerate ⇌ NADPH + H+ + Tartronate semialdehyde in the cytosol_0. Glycerate NADP oxidoreductase (EC 1.1.1.60), encoded by ((fig|444454.5.peg.3056) or (fig|444454.5.peg.5055) or (fig|444454.5.peg.5054) or (fig|444454.5.peg.792)) or ((fig|444454.5.peg.3056) or (fig|444454.5.peg.5054) or (fig|444454.5.peg.792) or (fig|444454.5.peg.5055)).
- Isocitrate ⇌ Succinate + Glyoxalate in the cytosol_0. isocitrate glyoxylate lyase succinate forming (EC 4.1.3.1), encoded by (fig|444454.5.peg.4041) or (fig|444454.5.peg.379).
- 2 Glyoxalate + H+ → CO2 + Tartronate semialdehyde in the cytosol_0. glyoxylate carboxy lyase dimerizing tartronate semialdehyde forming (EC 4.1.1.47), encoded by fig|444454.5.peg.5052.
- 4-Hydroxy-2-oxoglutarate ⇌ Pyruvate + Glyoxalate in the cytosol_0. 4 hydroxy 2 oxoglutarate glyoxylate lyase pyruvate forming (EC 4.1.3.16, 4.1.3.42), encoded by ((fig|444454.5.peg.1317) and ((fig|444454.5.peg.1317) or (fig|444454.5.peg.802))) or ((fig|444454.5.peg.802) or (fig|444454.5.peg.1317)).
- CO2 + 2-Hydroxy-3-oxoadipate ⇌ 2-Oxoglutarate + Glyoxalate + H+ in the cytosol_0. 2 oxoglutarate glyoxylate succinaldehydetransferase decarboxylating (EC 2.2.1.5), encoded by fig|444454.5.peg.2081.
- Tartrate → H2O + Oxaloacetate in the cytosol_0. R tartrate hydro lyase oxaloacetate forming (EC 4.2.1.32), encoded by (fig|444454.5.peg.2994) or (fig|444454.5.peg.2993).
- L-erythro-3-Methylmalyl-CoA ⇌ H2O + Mesaconyl-CoA in the cytosol_0. rxn03440 (EC 4.2.1.148), encoded by (fig|444454.5.peg.3866) or (fig|444454.5.peg.2159).
- 2 H2O2 → 2 H2O + O2 in the cytosol_0. hydrogen-peroxide:hydrogen-peroxide oxidoreductase (EC 1.11.1.21, 1.11.1.6), encoded by ((fig|444454.5.peg.651) or (fig|444454.5.peg.1185) or (fig|444454.5.peg.653) or (fig|444454.5.peg.652) or (fig|444454.5.peg.3980)) or ((fig|444454.5.peg.3980) or (fig|444454.5.peg.653) or (fig|444454.5.peg.652) or (fig|444454.5.peg.1185) or (fig|444454.5.peg.651)).
- H2O + 10-Formyltetrahydrofolate → Formate + H+ + Tetrahydrofolate in the cytosol_0. 10-Formyltetrahydrofolate amidohydrolase (EC 3.5.1.10), encoded by fig|444454.5.peg.6200.
- NAD + Formate → NADH + CO2 in the cytosol_0. Formate:NAD+ oxidoreductase (EC 1.17.1.9, 1.2.1.2), encoded by (fig|444454.5.peg.988) or (fig|444454.5.peg.986) or (fig|444454.5.peg.987) or (fig|444454.5.peg.1015) or ((fig|444454.5.peg.6353) or (fig|444454.5.peg.3918)) or (fig|444454.5.peg.3916) or (fig|444454.5.peg.3917) or ((fig|444454.5.peg.3920) or (fig|444454.5.peg.6352)).
- NAD + Glycine + Tetrahydrofolate ⇌ NADH + CO2 + NH3 + 5-10-Methylenetetrahydrofolate in the cytosol_0. glycine synthase (EC 1.4.4.2, 1.8.1.4, 2.1.2.10), encoded by fig|444454.5.peg.2384.
- H2O + 2-Phosphoglycolate → Phosphate + Glycolate in the cytosol_0. 2-Phosphoglycolate phosphohydrolase (EC 3.1.3.18), encoded by fig|444454.5.peg.3298.
- NAD + Glycolate → NADH + Glyoxalate + H+ in the cytosol_0. Glycolate:NAD+ oxidoreductase (EC 1.1.1.26, 1.1.1.29, 1.1.99.14), encoded by unknown gene.
- NAD + 1,2-Ethanediol ⇌ NADH + H+ + Glycolaldehyde in the cytosol_0. 1 2 Ethanediol NAD oxidoreductase (EC 1.1.1.77), encoded by fig|444454.5.peg.2701.
- H2O + NAD + Glycolaldehyde → NADH + 2 H+ + Glycolate in the cytosol_0. glycolaldehyde:NAD+ oxidoreductase (EC 1.2.1.21), encoded by fig|444454.5.peg.352.

Genes: fig|444454.5.peg.792, fig|444454.5.peg.5054, fig|444454.5.peg.5055, fig|444454.5.peg.3056, fig|444454.5.peg.4041, fig|444454.5.peg.379, fig|444454.5.peg.2994, fig|444454.5.peg.2993, fig|444454.5.peg.3866, fig|444454.5.peg.2159, fig|444454.5.peg.5053, fig|444454.5.peg.352, fig|444454.5.peg.651, fig|444454.5.peg.1185, fig|444454.5.peg.653, fig|444454.5.peg.652, fig|444454.5.peg.3980, fig|444454.5.peg.2384, fig|444454.5.peg.5052, fig|444454.5.peg.1317, fig|444454.5.peg.802, fig|444454.5.peg.6200, fig|444454.5.peg.988, fig|444454.5.peg.986, fig|444454.5.peg.987, fig|444454.5.peg.1015, fig|444454.5.peg.6353, fig|444454.5.peg.3918, fig|444454.5.peg.3916, fig|444454.5.peg.3917, fig|444454.5.peg.3920, fig|444454.5.peg.6352, fig|444454.5.peg.3298, fig|444454.5.peg.2081, fig|444454.5.peg.2701